One subsystem of AGORA2 Salmonella enterica subsp enterica serovar Typhimurium str U288, a genome-scale metabolic model of Salmonella enterica subsp enterica serovar Typhimurium str U288, version 2.01: 3 reactions and 4 genes.

1. 2,6-dihydroxypseudooxynicotine hydrolase
   2,6-Dihydroxypseudooxynicotine + H2O ⇌ 2,6-Dihydroxypyridine + 4-Methylaminobutyrate + H+  (cytosol)
   Genes: STU288_RS06635 or WP_001098914.1

2. 2,3-Dimethylmalate pyruvate-lyase
   2,3-Dimethylmalate ⇌ Propionate + Pyruvate  (cytosol)
   Genes: WP_000640013.1

3. Methylitaconate delta2-delta3-isomerase
   Methylitaconate ⇌ 2,3-Dimethylmaleate  (cytosol)
   Genes: WP_000151582.1

Subsystem: Nicotine degradation